Path2Models BMID000000142492: Ethylbenzene degradation
Organism: Mycobacterium smegmatis (strain ATCC 700084 / mc(2)155)
1 reaction and 1 gene.
The model assigns no subsystems; reactions are grouped by the KEGG pathway of their KEGG reaction, so a group may be only a fragment of its pathway. Arrows are two-way because the pipeline did not curate directions.

reaction | equation | compartment | EC | gene rule | PMID
MNXR16109_i: R05440 | H(+) + NADH(2-) + ethylbenzene + dioxygen <=> cis-1,2-dihydro-3-ethylcatechol + NAD(+) | intracellular | 1.14.12.- | MSMEI_1426 | -